beta-Lactam resistance - Shewanella sp. MR-7
KEGG pathway shm01501
Organism: Shewanella sp. MR-7 (Prokaryotes > Bacteria > other Gammaproteobacteria > Shewanella)
The steps and any description are KEGG's general ones. This genome's genes are matched to them by orthology.
Only part of this genome's gene assignments is listed here.
Class: Human Diseases > Drug resistance: antimicrobial

## Interactions and regulation (reference wiring, genes placed by orthology)
* Shewmr7_2536 [ompF] activates beta-Lactam antibiotics.
* beta-Lactam antibiotics inhibits Shewmr7_0241 [mrcA], Shewmr7_1056 [mrdA], Shewmr7_0380 [ftsI] and the complex of Shewmr7_2409 [acrB] + Shewmr7_2410 [acrA] + Shewmr7_0753 [tolC].
* Shewmr7_2039 [ampC] inhibits beta-Lactam antibiotics.
* Shewmr7_3328 [blaOXA-48] inhibits beta-Lactam antibiotics.

## Genes
* Shewmr7_1805: glycoside hydrolase, family 3 domain protein [K01207; EC 3.2.1.52]
* Shewmr7_2039: beta-lactamase [K01467; EC 3.5.2.6]
* Shewmr7_2410: efflux transporter, RND family, MFP subunit [K03585]
* Shewmr7_0380: peptidoglycan synthetase FtsI [K03587; EC 3.4.16.4]
* Shewmr7_0241: penicillin-binding protein, 1A family [K05366; EC 2.4.99.28, 3.4.16.4]
* Shewmr7_1056: peptidoglycan glycosyltransferase [K05515; EC 3.4.16.4]
* Shewmr7_2536: porin, Gram-negative type [K09476]
* Shewmr7_0753: type I secretion outer membrane protein, TolC family [K12340]
* Shewmr7_2409: acriflavin resistance protein [K18138]
* Shewmr7_3328: Beta-lactamase [K18976; EC 3.5.2.6]

## Modules complete in this genome
* Carbapenem resistance (M00851)
